One subsystem of CLasIshi_M15 (cristalzucsd/Liberibacter), a genome-scale metabolic model of an organism or community that the file does not name: 57 reactions and 23 genes.

1. Acetyl-CoA carboxylase, EC 6.4.1.2
   ATP + Acetyl-CoA + Bicarbonate <-> H+ + ADP + Phosphate + Malonyl CoA  (unknownCompartment1)
   Genes: VBICanLib130745_0420 and VBICanLib130745_0160 and VBICanLib130745_0661 and VBICanLib130745_0161

2. Malonyl-CoA-ACP transacylase, EC 2.3.1.-, 2.3.1.0, 2.3.1.39
   Acyl carrier protein + Malonyl CoA <-> CoA + Malonyl-[acyl-carrier protein]  (unknownCompartment1)
   Genes: VBICanLib130745_0717

3. 3-oxoacyl-[acyl-carrier-protein] synthase (n-C10:0), EC 2.3.1.86
   H+ + Octanoyl-ACP (n-C8:0ACP) + Malonyl-[acyl-carrier protein] -> CO2 + Acyl carrier protein + 3-Oxodecanoyl-[acyl-carrier protein]  (unknownCompartment1)
   Genes: VBICanLib130745_0378 or VBICanLib130745_0720

4. 3-oxoacyl-[acyl-carrier-protein] reductase (n-C10:0), EC 1.1.1.100, 2.3.1.-, 2.3.1.85
   NADPH + H+ + 3-Oxodecanoyl-[acyl-carrier protein] <-> NADP+ + (R)-3-Hydroxydecanoyl-[acyl-carrier protein]  (unknownCompartment1)
   Genes: VBICanLib130745_0718

5. 3-hydroxyacyl-[acyl-carrier-protein] dehydratase (n-C10:0), EC 2.3.1.-, 2.3.1.85, 2.3.1.86
   (R)-3-Hydroxydecanoyl-[acyl-carrier protein] -> Trans-Dec-2-enoyl-[acyl-carrier protein] + H2O  (unknownCompartment1)
   Genes: VBICanLib130745_0377 or VBICanLib130745_0471

6. Enoyl-[acyl-carrier-protein] reductase (NADPH) (n-C10:0), EC 2.3.1.86
   NADPH + H+ + Trans-Dec-2-enoyl-[acyl-carrier protein] -> NADP+ + Decanoyl-ACP (n-C10:0ACP)  (unknownCompartment1)
   Genes: VBICanLib130745_0379 or VBICanLib130745_1123

7. 3-oxoacyl-[acyl-carrier-protein] synthase (n-C12:0), EC 2.3.1.86
   H+ + Malonyl-[acyl-carrier protein] + Decanoyl-ACP (n-C10:0ACP) -> CO2 + Acyl carrier protein + 3-Oxododecanoyl-[acyl-carrier protein]  (unknownCompartment1)
   Genes: VBICanLib130745_0378 or VBICanLib130745_0720

8. 3-oxoacyl-[acyl-carrier-protein] reductase (n-C12:0), EC 1.1.1.100, 2.3.1.-, 2.3.1.85
   NADPH + H+ + 3-Oxododecanoyl-[acyl-carrier protein] <-> NADP+ + (R)-3-Hydroxydodecanoyl-[acyl-carrier protein]  (unknownCompartment1)
   Genes: VBICanLib130745_0718

9. 3-hydroxyacyl-[acyl-carrier-protein] dehydratase (n-C12:0), EC 2.3.1.-, 2.3.1.85, 2.3.1.86
   (R)-3-Hydroxydodecanoyl-[acyl-carrier protein] -> H2O + Trans-Dodec-2-enoyl-[acyl-carrier protein]  (unknownCompartment1)
   Genes: VBICanLib130745_0377 or VBICanLib130745_0471

10. Enoyl-[acyl-carrier-protein] reductase (NADPH) (n-C12:0), EC 2.3.1.86
   NADPH + H+ + Trans-Dodec-2-enoyl-[acyl-carrier protein] -> NADP+ + Dodecanoyl-ACP (n-C12:0ACP)  (unknownCompartment1)
   Genes: VBICanLib130745_1123 or VBICanLib130745_0379 or VBICanLib130745_0718

11. 3-oxoacyl-[acyl-carrier-protein] synthase (n-C14:0), EC 2.3.1.86
   H+ + Malonyl-[acyl-carrier protein] + Dodecanoyl-ACP (n-C12:0ACP) -> CO2 + Acyl carrier protein + 3-Oxotetradecanoyl-[acyl-carrier protein]  (unknownCompartment1)
   Genes: VBICanLib130745_0378 or VBICanLib130745_0720

12. 3-oxoacyl-[acyl-carrier-protein] reductase (n-C14:0), EC 1.1.1.100, 2.3.1.-, 2.3.1.85
   NADPH + H+ + 3-Oxotetradecanoyl-[acyl-carrier protein] <-> NADP+ + (R)-3-Hydroxytetradecanoyl-[acyl-carrier protein]  (unknownCompartment1)
   Genes: VBICanLib130745_0718

13. 3-hydroxyacyl-[acyl-carrier-protein] dehydratase (n-C14:0), EC 2.3.1.-, 2.3.1.85, 2.3.1.86
   (R)-3-Hydroxytetradecanoyl-[acyl-carrier protein] -> H2O + Trans-Tetradec-2-enoyl-[acyl-carrier protein]  (unknownCompartment1)
   Genes: VBICanLib130745_0377 or VBICanLib130745_0471

14. Enoyl-[acyl-carrier-protein] reductase (NADPH) (n-C14:0), EC 2.3.1.86
   NADPH + H+ + Trans-Tetradec-2-enoyl-[acyl-carrier protein] -> NADP+ + Myristoyl-ACP (n-C14:0ACP)  (unknownCompartment1)
   Genes: VBICanLib130745_0081

15. 3-oxoacyl-[acyl-carrier-protein] synthase (n-C16:0), EC 2.3.1.86
   H+ + Malonyl-[acyl-carrier protein] + Myristoyl-ACP (n-C14:0ACP) -> CO2 + Acyl carrier protein + 3-Oxohexadecanoyl-[acyl-carrier protein]  (unknownCompartment1)
   Genes: VBICanLib130745_0378 or VBICanLib130745_0720

16. 3-oxoacyl-[acyl-carrier-protein] reductase (n-C16:0), EC 1.1.1.100, 2.3.1.-, 2.3.1.85
   NADPH + H+ + 3-Oxohexadecanoyl-[acyl-carrier protein] <-> NADP+ + R-3-hydroxypalmitoyl-[acyl-carrier protein]  (unknownCompartment1)
   Genes: VBICanLib130745_0718

17. 3-hydroxyacyl-[acyl-carrier-protein] dehydratase (n-C16:0), EC 2.3.1.-, 2.3.1.85, 2.3.1.86
   R-3-hydroxypalmitoyl-[acyl-carrier protein] -> H2O + Trans-Hexadec-2-enoyl-[acyl-carrier protein]  (unknownCompartment1)
   Genes: VBICanLib130745_0377 or VBICanLib130745_0471

18. Enoyl-[acyl-carrier-protein] reductase (NADPH) (n-C16:0), EC 1.3.1.10
   NADPH + H+ + Trans-Hexadec-2-enoyl-[acyl-carrier protein] -> NADP+ + Palmitoyl-ACP (n-C16:0ACP)  (unknownCompartment1)
   Genes: VBICanLib130745_0379 or VBICanLib130745_1123

19. 3-oxoacyl-[acyl-carrier-protein] synthase (n-C18:0), EC 2.3.1.41
   H+ + Malonyl-[acyl-carrier protein] + Palmitoyl-ACP (n-C16:0ACP) -> CO2 + Acyl carrier protein + 3-Oxooctadecanoyl-[acyl-carrier protein]  (unknownCompartment1)
   Genes: VBICanLib130745_0720 or VBICanLib130745_0378

20. 3-oxoacyl-[acyl-carrier-protein] reductase (n-C18:0), EC 1.1.1.100
   NADPH + H+ + 3-Oxooctadecanoyl-[acyl-carrier protein] <-> NADP+ + (R)-3-Hydroxyoctadecanoyl-[acyl-carrier protein]  (unknownCompartment1)
   Genes: VBICanLib130745_0718

21. 3-hydroxyacyl-[acyl-carrier-protein] dehydratase (n-C18:0), EC 2.3.1.-, 4.2.1.-, 4.2.1.61
   (R)-3-Hydroxyoctadecanoyl-[acyl-carrier protein] -> H2O + Trans-octadec-2-enoyl-[acyl-carrier protein]  (unknownCompartment1)
   Genes: VBICanLib130745_0377 or VBICanLib130745_0471

22. Enoyl-[acyl-carrier-protein] reductase (NADPH) (n-C18:0), EC 1.3.1.10
   NADPH + H+ + Trans-octadec-2-enoyl-[acyl-carrier protein] -> NADP+ + Octadecanoyl-ACP (n-C18:0ACP)  (unknownCompartment1)
   Genes: VBICanLib130745_0379 or VBICanLib130745_1123

23. Acetyl-CoA ACP transacylase, EC 2.3.1.-, 2.3.1.179, 2.3.1.180
   Acyl carrier protein + Acetyl-CoA <-> CoA + Acetyl-ACP  (unknownCompartment1)
   Genes: VBICanLib130745_0719 and VBICanLib130745_0753

24. Beta-ketoacyl-ACP synthase, EC 2.3.1.-, 2.3.1.179, 2.3.1.180
   H+ + Malonyl-[acyl-carrier protein] + Acetyl-ACP -> CO2 + Acyl carrier protein + Acetoacetyl-ACP  (unknownCompartment1)
   Genes: VBICanLib130745_0378

25. 3-oxoacyl-[acyl-carrier-protein] reductase (n-C4:0), EC 1.1.1.100
   NADPH + H+ + Acetoacetyl-ACP <-> NADP+ + (3R)-3-Hydroxyacyl-[acyl-carrier protein]  (unknownCompartment1)
   Genes: VBICanLib130745_0718

26. 3-hydroxyacyl-[acyl-carrier-protein] dehydratase (n-C4:0), EC 4.2.1.58
   (3R)-3-Hydroxyacyl-[acyl-carrier protein] -> H2O + But-2-enoyl-[acyl-carrier protein]  (unknownCompartment1)
   Genes: VBICanLib130745_0377 or VBICanLib130745_0471

27. Enoyl-[acyl-carrier-protein] reductase (NADPH) (n-C4:0), EC 2.3.1.86
   NADPH + H+ + But-2-enoyl-[acyl-carrier protein] -> NADP+ + Butyryl-ACP (n-C4:0ACP)  (unknownCompartment1)
   Genes: VBICanLib130745_0379 or VBICanLib130745_1123

28. 3-oxoacyl-[acyl-carrier-protein] synthase (n-C6:0), EC 2.3.1.86
   H+ + Malonyl-[acyl-carrier protein] + Butyryl-ACP (n-C4:0ACP) -> CO2 + Acyl carrier protein + 3-Oxohexanoyl-[acyl-carrier protein]  (unknownCompartment1)
   Genes: VBICanLib130745_0378 or VBICanLib130745_0720

29. 3-oxoacyl-[acyl-carrier-protein] reductase (n-C6:0), EC 1.1.1.100, 2.3.1.-, 2.3.1.85
   NADPH + H+ + 3-Oxohexanoyl-[acyl-carrier protein] <-> NADP+ + (R)-3-Hydroxyhexanoyl-[acyl-carrier protein]  (unknownCompartment1)
   Genes: VBICanLib130745_0718

30. 3-hydroxyacyl-[acyl-carrier-protein] dehydratase (n-C6:0), EC 2.3.1.-, 2.3.1.85, 2.3.1.86
   (R)-3-Hydroxyhexanoyl-[acyl-carrier protein] -> H2O + Trans-Hex-2-enoyl-[acyl-carrier protein]  (unknownCompartment1)
   Genes: VBICanLib130745_0377 or VBICanLib130745_0471

31. Enoyl-[acyl-carrier-protein] reductase (NADPH) (n-C6:0), EC 2.3.1.86
   NADPH + H+ + Trans-Hex-2-enoyl-[acyl-carrier protein] -> NADP+ + Hexanoyl-ACP (n-C6:0ACP)  (unknownCompartment1)
   Genes: VBICanLib130745_0392 and VBICanLib130745_0391 and VBICanLib130745_0389 and VBICanLib130745_0390

32. 3-oxoacyl-[acyl-carrier-protein] synthase (n-C8:0), EC 2.3.1.86
   H+ + Malonyl-[acyl-carrier protein] + Hexanoyl-ACP (n-C6:0ACP) -> CO2 + Acyl carrier protein + 3-Oxooctanoyl-[acyl-carrier protein]  (unknownCompartment1)
   Genes: VBICanLib130745_0378 or VBICanLib130745_0720

33. 3-oxoacyl-[acyl-carrier-protein] reductase (n-C8:0), EC 1.1.1.100, 2.3.1.-, 2.3.1.85
   NADPH + H+ + 3-Oxooctanoyl-[acyl-carrier protein] <-> NADP+ + (R)-3-Hydroxyoctanoyl-[acyl-carrier protein]  (unknownCompartment1)
   Genes: VBICanLib130745_0718

34. 3-hydroxyacyl-[acyl-carrier-protein] dehydratase (n-C8:0), EC 2.3.1.-, 2.3.1.85, 2.3.1.86
   (R)-3-Hydroxyoctanoyl-[acyl-carrier protein] -> H2O + Trans-Oct-2-enoyl-[acyl-carrier protein]  (unknownCompartment1)
   Genes: VBICanLib130745_0377 or VBICanLib130745_0471

35. Enoyl-[acyl-carrier-protein] reductase (NADPH) (n-C8:0), EC 2.3.1.86
   NADPH + H+ + Trans-Oct-2-enoyl-[acyl-carrier protein] -> NADP+ + Octanoyl-ACP (n-C8:0ACP)  (unknownCompartment1)
   Genes: VBICanLib130745_0243 and VBICanLib130745_0244

36. Trans-2-decenoyl-ACP isomerase
   Trans-Dec-2-enoyl-[acyl-carrier protein] <-> Cis-dec-3-enoyl-[acyl-carrier protein] (n-C10:1)  (unknownCompartment1)
   Genes: VBICanLib130745_0377

37. 3-oxoacyl-[acyl-carrier-protein] synthase (n-C12:1), EC 2.3.1.41
   H+ + Malonyl-[acyl-carrier protein] + Cis-dec-3-enoyl-[acyl-carrier protein] (n-C10:1) -> CO2 + Acyl carrier protein + 3-oxo-cis-dodec-5-enoyl-[acyl-carrier protein]  (unknownCompartment1)
   Genes: VBICanLib130745_0378 or VBICanLib130745_0720

38. 3-oxoacyl-[acyl-carrier-protein] reductase (n-C12:1), EC 1.1.1.100
   NADPH + H+ + 3-oxo-cis-dodec-5-enoyl-[acyl-carrier protein] -> NADP+ + (R)-3-hydroxy-cis-dodec-5-enoyl-[acyl-carrier protein]  (unknownCompartment1)
   Genes: VBICanLib130745_0718

39. 3-hydroxyacyl-[acyl-carrier-protein] dehydratase (n-C12:1), EC 4.2.1.61
   (R)-3-hydroxy-cis-dodec-5-enoyl-[acyl-carrier protein] -> H2O + Trans-3-cis-5-dodecenoyl-[acyl-carrier protein]  (unknownCompartment1)
   Genes: VBICanLib130745_0377 or VBICanLib130745_0471

40. Enoyl-[acyl-carrier-protein] reductase (NADPH) (n-C12:1), EC 1.3.1.10
   NADPH + H+ + Trans-3-cis-5-dodecenoyl-[acyl-carrier protein] -> NADP+ + Cis-dodec-5-enoyl-[acyl-carrier protein] (n-C12:1)  (unknownCompartment1)
   Genes: VBICanLib130745_0244 and VBICanLib130745_0243

41. 3-oxoacyl-[acyl-carrier-protein] synthase (n-C14:1), EC 2.3.1.41
   H+ + Malonyl-[acyl-carrier protein] + Cis-dodec-5-enoyl-[acyl-carrier protein] (n-C12:1) -> CO2 + Acyl carrier protein + 3-oxo-cis-myristol-7-eoyl-[acyl-carrier protein]  (unknownCompartment1)
   Genes: VBICanLib130745_0378 or VBICanLib130745_0720

42. 3-oxoacyl-[acyl-carrier-protein] reductase (n-C14:1), EC 1.1.1.100
   NADPH + H+ + 3-oxo-cis-myristol-7-eoyl-[acyl-carrier protein] -> NADP+ + (R)-3-hydroxy-cis-myristol-7-eoyl-[acyl-carrier protein]  (unknownCompartment1)
   Genes: VBICanLib130745_0718

43. 3-hydroxyacyl-[acyl-carrier-protein] dehydratase (n-C14:1), EC 4.2.1.61
   (R)-3-hydroxy-cis-myristol-7-eoyl-[acyl-carrier protein] -> H2O + Trans-3-cis-7-myristoleoyl-[acyl-carrier protein]  (unknownCompartment1)
   Genes: VBICanLib130745_0377 or VBICanLib130745_0471

44. Enoyl-[acyl-carrier-protein] reductase (NADPH) (n-C14:1), EC 1.3.1.10
   NADPH + H+ + Trans-3-cis-7-myristoleoyl-[acyl-carrier protein] -> NADP+ + Cis-tetradec-7-enoyl-[acyl-carrier protein] (n-C14:1)  (unknownCompartment1)
   Genes: VBICanLib130745_0745

45. 3-oxoacyl-[acyl-carrier-protein] synthase (n-C16:1), EC 2.3.1.41
   H+ + Malonyl-[acyl-carrier protein] + Cis-tetradec-7-enoyl-[acyl-carrier protein] (n-C14:1) -> CO2 + Acyl carrier protein + 3-oxo-cis-palm-9-eoyl-[acyl-carrier protein]  (unknownCompartment1)
   Genes: VBICanLib130745_0378 or VBICanLib130745_0720

46. 3-oxoacyl-[acyl-carrier-protein] reductase (n-C16:1), EC 1.1.1.100
   NADPH + H+ + 3-oxo-cis-palm-9-eoyl-[acyl-carrier protein] -> NADP+ + (R)-3-hydroxy-cis-palm-9-eoyl-[acyl-carrier protein]  (unknownCompartment1)
   Genes: VBICanLib130745_0718

47. 3-hydroxyacyl-[acyl-carrier-protein] dehydratase (n-C16:1), EC 4.2.1.61
   (R)-3-hydroxy-cis-palm-9-eoyl-[acyl-carrier protein] -> H2O + Trans-3-cis-9-palmitoleoyl-[acyl-carrier protein]  (unknownCompartment1)
   Genes: VBICanLib130745_0377 or VBICanLib130745_0471

48. Enoyl-[acyl-carrier-protein] reductase (NADPH) (n-C16:1), EC 1.3.1.10
   NADPH + H+ + Trans-3-cis-9-palmitoleoyl-[acyl-carrier protein] -> NADP+ + Cis-hexadec-9-enoyl-[acyl-carrier protein] (n-C16:1)  (unknownCompartment1)
   Genes: (VBICanLib130745_0541 and VBICanLib130745_0244) or VBICanLib130745_0243

49. 3-oxoacyl-[acyl-carrier-protein] synthase (n-C18:1), EC 2.3.1.179
   H+ + Malonyl-[acyl-carrier protein] + Cis-hexadec-9-enoyl-[acyl-carrier protein] (n-C16:1) -> CO2 + Acyl carrier protein + 3-oxo-cis-vacc-11-enoyl-[acyl-carrier protein]  (unknownCompartment1)
   Genes: VBICanLib130745_0720 or VBICanLib130745_0378

50. 3-oxoacyl-[acyl-carrier-protein] reductase (n-C18:1), EC 1.1.1.100
   NADPH + H+ + 3-oxo-cis-vacc-11-enoyl-[acyl-carrier protein] -> NADP+ + (R)-3-hydroxy-cis-vacc-11-enoyl-[acyl-carrier protein]  (unknownCompartment1)
   Genes: VBICanLib130745_0718

51. 3-hydroxyacyl-[acyl-carrier-protein] dehydratase (n-C18:1), EC 4.2.1.61
   (R)-3-hydroxy-cis-vacc-11-enoyl-[acyl-carrier protein] -> H2O + Trans-3-cis-11-vacceoyl-[acyl-carrier protein]  (unknownCompartment1)
   Genes: VBICanLib130745_0471 or VBICanLib130745_0377

52. Enoyl-[acyl-carrier-protein] reductase (NADPH) (n-C18:1), EC 1.3.1.10
   NADPH + H+ + Trans-3-cis-11-vacceoyl-[acyl-carrier protein] -> NADP+ + Cis-octadec-11-enoyl-[acyl-carrier protein] (n-C18:1)  (unknownCompartment1)
   Genes: VBICanLib130745_0379 or VBICanLib130745_1123

53. Malonyl-ACP decarboxylase, EC 2.3.1, 4.1.1.87
   H+ + Malonyl-[acyl-carrier protein] -> CO2 + Acetyl-ACP  (unknownCompartment1)
   Genes: VBICanLib130745_0378

54. Cyclopropane fatty acid synthase (Phosphatidylethanolamine, n-C16:0), EC 2.1.1.79
   Phosphatidylethanolamine (dihexadec-9enoyl, n-C16:1) + 2 S-Adenosyl-L-methionine -> 2 H+ + Cyclopropane phosphatidylethanolamine (dihexadec-9,10-cyclo-anoyl, n-C16:0 cyclo) + 2 S-Adenosyl-L-homocysteine  (unknownCompartment1)

55. Cyclopropane fatty acid synthase (Phosphatidylglycerol, n-C16:0), EC 2.1.1.79
   2 S-Adenosyl-L-methionine + Phosphatidylglycerol (dihexadec-9-enoyl, n-C16:1) -> 2 H+ + Cyclopropane phosphatidylglycerol (dihexadec-9,10-cyclo-anoyl, n-C16:0 cyclo) + 2 S-Adenosyl-L-homocysteine  (unknownCompartment1)

56. Cyclopropane fatty acid synthase (Phosphatidylethanolamine, n-C18:0), EC 2.1.1.79
   Phosphatidylethanolamine (dioctadec-11-enoyl, n-C18:1) + 2 S-Adenosyl-L-methionine -> 2 H+ + Cyclopropane phosphatidylethanolamine (dioctadec-11,12-cyclo-anoyl, n-C18:0 cyclo) + 2 S-Adenosyl-L-homocysteine  (unknownCompartment1)

57. Cyclopropane fatty acid synthase (Phosphatidylglycerol, n-C18:0), EC 2.1.1.79
   2 S-Adenosyl-L-methionine + Phosphatidylglycerol (dioctadec-11-enoyl, n-C18:1) -> 2 H+ + Cyclopropane phosphatidylglycerol (dioctadec-11,12-cyclo-anoyl, n-C18:0 cyclo) + 2 S-Adenosyl-L-homocysteine  (unknownCompartment1)

Subsystem: Fatty Acid Biosynthesis